Butanoate metabolism in Streptococcus equi subsp. equi 4047
Subsystem of AGORA 1.03 Streptococcus equi subsp. equi 4047, a genome-scale metabolic model of Streptococcus equi subsp. equi 4047. It holds 3 reactions and 7 genes.

1. acetoin dehydrogenase complex (ACTNDH)
   (R)-Acetoin + CoA + NAD+ ⇌ acetaldehyde + Acetyl-CoA + H+ + NADH  (cytosol)
   Genes: (g.26915.CDS.1872) and (g.26915.CDS.1583) and (g.26915.CDS.1961) and (g.26915.CDS.1156)

2. (R)-3-Hydroxybutanoate:NAD+ oxidoreductase (BDH), EC 1.1.1.30
   (R)-3-hydroxybutyrate + NAD+ ⇌ acetoacetate + H+ + NADH  (cytosol)
   Genes: g.26915.CDS.1496

3. butyrate---acetoacetate CoA-transferase (BCOAACT)
   acetoacetate + Butanoyl-CoA ⇌ Acetoacetyl-CoA + butyrate  (cytosol)
   Genes: ((g.26915.CDS.1543)) or ((g.26915.CDS.1871))

Genes: g.26915.CDS.1872, g.26915.CDS.1583, g.26915.CDS.1961, g.26915.CDS.1156, g.26915.CDS.1543, g.26915.CDS.1871, g.26915.CDS.1496